Nucleotide Salvage Pathway in Veillonella dispar ATCC 17748
Subsystem of Veillonella dispar ATCC 17748 (cgj-tang/MAMBO_MCMC_run), a genome-scale metabolic model of Veillonella dispar ATCC 17748. It holds 53 reactions and 30 genes.
The model file names no subsystems; reactions are grouped by the subsystem or pathway that their identifiers have in BiGG, VMH, KEGG or MetaCyc, so a group may be only a fragment of its pathway.

reaction | equation | compartment | EC | gene rule | PMID
adenylate kinase | AMP + ATP <-> 2 ADP | cytosol | 2.7.4.3 | 546273.3.peg.932 [g46] | -
adentylate kinase (GTP) | AMP + GTP <-> ADP + GDP | cytosol | 2.7.4.3 | 546273.3.peg.932 [g46] | -
ADPribose diphosphatase | ADPribose + H2O -> AMP + 2 H+ + alpha-D-Ribose 5-phosphate | cytosol | 3.6.1.13 | g.2193.peg.1648 [g54] | -
adenine phosphoribosyltransferase | Adenine + 5-Phospho-alpha-D-ribose 1-diphosphate -> AMP + Diphosphate | cytosol | 2.4.2.7 | g.2193.peg.1809 [g55] | -
cytidylate kinase (CMP) | ATP + CMP <-> ADP + CDP | cytosol | 2.7.4.14, 2.7.4.25 | g.2193.peg.1631 [g157] | -
nucleoside-diphosphate kinase (ATP:CDP) | ATP + CDP <-> ADP + CTP | cytosol | 3.6.1.6 | g.2193.peg.5 [g387] | -
ribonucleoside-triphosphate reductase (CTP) | CTP + Reduced thioredoxin -> dCTP + H2O + Oxidized thioredoxin | cytosol | 1.17.4.2 | g.2193.peg.1332 [g482] | -
nucleoside-diphosphate kinase (ATP:dCDP) | ATP + dCDP <-> ADP + dCTP | cytosol | 2.7.4.6 | g.2193.peg.5 [g387] | -
ribonucleoside-diphosphate reductase (CDP) | CDP + Reduced thioredoxin -> dCDP + H2O + Oxidized thioredoxin | cytosol | 1.7.14.1 | g.2193.peg.1033 [g480] or g.2193.peg.1126 [g481] | -
cytidylate kinase (dCMP) | ATP + dCMP <-> ADP + dCDP | cytosol | 2.7.4.14 | g.2193.peg.1631 [g157] | -
deoxycytidine deaminase | Deoxycytidine + H2O + H+ -> Deoxyuridine + Ammonium | cytosol | 3.5.4.14 | g.2193.peg.46 [g155] or g.2193.peg.1825 [g156] | -
deoxyuridine phosphorylase | Deoxyuridine + phosphate <-> 2-Deoxy-D-ribose 1-phosphate + uracil | cytosol | 2.4.2.1, 2.4.2.2, 2.4.2.3 | g.2193.peg.266 [g201] | -
pyrimidine-nucleoside phosphorylase (uracil) | phosphate + Uridine <-> alpha-D-Ribose 1-phosphate + uracil | cytosol | 2.4.2.2 | g.2193.peg.266 [g201] | -
uracil phosphoribosyltransferase | 5-Phospho-alpha-D-ribose 1-diphosphate + uracil -> Diphosphate + UMP | cytosol | 2.4.2.9 | g.2193.peg.780 [g543] and (g.2193.peg.780 [g543] or g.2193.peg.912 [g544]) | -
5'-nucleotidase (UMP) | H2O + UMP -> phosphate + Uridine | cytosol | 3.1.3.5 | - | -
uridine kinase (ATP:Uridine) | ATP + Uridine -> ADP + H+ + UMP | cytosol | 2.7.1.48 | - | -
UMP kinase | ATP + UMP <-> ADP + UDP | cytosol | 2.7.4.14, 2.7.4.22, 2.7.4.4 | 546273.3.peg.244 [g541] | -
deoxyguanylate kinase (dGMP:ATP) | ATP + dGMP <-> ADP + dGDP | cytosol | 1.14.99.25 | g.2193.peg.1798 [g170] or g.2193.peg.1798 [g170] | -
Nucleoside-diphosphate kinase (ATP:dGDP) | ATP + dGDP <-> ADP + dGTP | cytosol | 2.7.4.6 | g.2193.peg.5 [g387] | -
Nucleoside triphosphate tripolyhydrolase | dGTP + H2O -> Deoxyguanosine + triphosphate(5-) | cytosol | 3.1.5.1 | g.2193.peg.602 [g403] | -
guanine deaminase | Guanine + H2O + H+ -> Ammonium + Xanthine | cytosol | 3.5.4.3 | g.2193.peg.171 [g183] | -
xanthine phosphoribosyltransferase | 5-Phospho-alpha-D-ribose 1-diphosphate + Xanthine -> Diphosphate + Xanthosine 5'-phosphate | cytosol | 2.4.2.22, 2.4.2.8 | g.2193.peg.618 [g290] or g.2193.peg.817 [g396] | -
5'-nucleotidase (XMP) | H2O + Xanthosine 5'-phosphate -> phosphate + xanthosine | cytosol | 3.1.3.5 | - | -
guanine phosphoribosyltransferase | Guanine + 5-Phospho-alpha-D-ribose 1-diphosphate -> GMP + Diphosphate | cytosol | 2.4.2.8 | g.2193.peg.618 [g290] | -
guanylate kinase (GMP:ATP) | ATP + GMP <-> ADP + GDP | cytosol | 2.7.4.8 | g.2193.peg.1798 [g170] or g.2193.peg.1798 [g170] | -
5'-nucleotidase (GMP) | GMP + H2O -> Guanosine + phosphate | cytosol | 3.1.3.5 | - | -
hypoxanthine dehydrogenase | H2O + Hypoxanthine + NAD+ -> H+ + NADH + Xanthine | cytosol | 1.17.1.4 | g.2193.peg.421 [g313] | -
hypoxanthine phosphoribosyltransferase (Hypoxanthine) | Hypoxanthine + 5-Phospho-alpha-D-ribose 1-diphosphate -> IMP + Diphosphate | cytosol | 2.4.2.8 | g.2193.peg.618 [g290] | -
5'-nucleotidase (IMP) | H2O + IMP -> Inosine + phosphate | cytosol | 3.1.3.5 | - | -
nucleoside-diphosphate kinase (ATP:GDP) | ATP + GDP <-> ADP + GTP | cytosol | 3.4.13.3 | g.2193.peg.5 [g387] | -
nucleoside-diphosphate kinase (ATP:UDP) | ATP + UDP <-> ADP + UTP | cytosol | 3.6.1.6 | 546273.3.peg.202 [g388] | -
ribonucleoside-triphosphate reductase (UTP) | Reduced thioredoxin + UTP -> dUTP + H2O + Oxidized thioredoxin | cytosol | 1.17.4.2 | g.2193.peg.1332 [g482] | -
dUTP diphosphatase | dUTP + H2O -> dUMP + H+ + Diphosphate | cytosol | 3.6.1.-, 3.6.1.23, 3.6.1.9 | g.2193.peg.1848 [g202] or g.2193.peg.156 [g203] or g.2193.peg.1294 [g204] or g.2193.peg.1404 [g205] | -
5'-nucleotidase (dUMP) | dUMP + H2O -> Deoxyuridine + phosphate | cytosol | 3.1.3.5 | g.2193.peg.70 [g402] | -
thymidylate synthase | dUMP + 5,10-Methylenetetrahydrofolate -> 7,8-Dihydrofolate + dTMP | cytosol | 2.1.1.45 | g.2193.peg.120 [g519] | -
dTMP kinase | ATP + dTMP -> ADP + dTDP | cytosol | 1.4.3.3 | g.2193.peg.1117 [g200] | -
nucleoside-diphosphate kinase (ATP:dTDP) | ATP + dTDP <-> ADP + dTTP | cytosol | 3.6.1.6 | g.2193.peg.5 [g387] | -
5'-nucleotidase (dTMP) | dTMP + H2O -> phosphate + Thymidine | cytosol | 3.1.3.5 | - | -
thymidine kinase (ATP:thymidine) | ATP + Thymidine -> ADP + dTMP + H+ | cytosol | 2.7.1.145, 2.7.1.21 | - | -
Nucleoside-diphosphate kinase (ATP:dUDP) | ATP + dUDP <-> ADP + dUTP | cytosol | 2.7.4.6 | g.2193.peg.5 [g387] | -
nicotinate-nucleotide adenylyltransferase | ATP + H+ + Nicotinate D-ribonucleotide -> Deamino-NAD+ + Diphosphate | cytosol | 2.7.7.18 | 546273.3.peg.287 [g391] | -
5'-nucleotidase (CMP) | CMP + H2O -> Cytidine + phosphate | cytosol | 3.1.3.5 | - | -
cytidine deaminase | Cytidine + H2O + H+ -> Ammonium + Uridine | cytosol | 3.5.4.5 | g.2193.peg.46 [g155] or g.2193.peg.1825 [g156] | -
5'-nucleotidase (dAMP) | dAMP(2-) + H2O -> 2-deoxyadenosine + phosphate | cytosol | 3.1.3.5 | - | -
5'-nucleotidase (AMP) | AMP + H2O -> Adenosine + phosphate | cytosol | 3.1.3.5 | - | -
adenosine kinase | Adenosine + ATP -> ADP + AMP + H+ | cytosol | 4.6.1.1 | g.2193.peg.1701 [g49] | -
5'-nucleotidase (dGMP) | dGMP + H2O -> Deoxyguanosine + phosphate | cytosol | 3.1.3.5 | - | -
ribonucleoside-diphosphate reductase (ADP) | ADP + Reduced thioredoxin -> dADP + H2O + Oxidized thioredoxin | cytosol | 1.7.14.1 | g.2193.peg.1033 [g480] or g.2193.peg.1126 [g481] | -
Nucleoside-diphosphate kinase (ATP:dADP) | ATP + dADP <-> ADP + dATP | cytosol | 2.7.4.6 | g.2193.peg.5 [g387] | -
ribonucleoside-diphosphate reductase (GDP) | GDP + Reduced thioredoxin -> dGDP + H2O + Oxidized thioredoxin | cytosol | 1.7.14.1 | g.2193.peg.1033 [g480] or g.2193.peg.1126 [g481] | -
ribonucleoside-diphosphate reductase (UDP) | Reduced thioredoxin + UDP -> dUDP + H2O + Oxidized thioredoxin | cytosol | 1.7.14.1 | g.2193.peg.1033 [g480] or g.2193.peg.1126 [g481] | -
ribonucleoside-triphosphate reductase (ATP) | ATP + Reduced thioredoxin -> dATP + H2O + Oxidized thioredoxin | cytosol | 1.17.4.2 | g.2193.peg.1332 [g482] | -
ribonucleoside-triphosphate reductase (GTP) | GTP + Reduced thioredoxin -> dGTP + H2O + Oxidized thioredoxin | cytosol | 1.17.4.2 | g.2193.peg.1332 [g482] | -

Genes: 546273.3.peg.932, g.2193.peg.1701, g.2193.peg.1648, g.2193.peg.1809, g.2193.peg.46, g.2193.peg.1825, g.2193.peg.1631, g.2193.peg.1798, g.2193.peg.1117, g.2193.peg.266, g.2193.peg.1848, g.2193.peg.156, g.2193.peg.1294, g.2193.peg.1404, g.2193.peg.171, g.2193.peg.618, g.2193.peg.421, g.2193.peg.5, 546273.3.peg.202, 546273.3.peg.287, g.2193.peg.70, g.2193.peg.602, g.2193.peg.1033, g.2193.peg.1126, g.2193.peg.1332, g.2193.peg.120, 546273.3.peg.244, g.2193.peg.780, g.2193.peg.912, g.2193.peg.817